Path2Models BMID000000140251: Selenocompound metabolism
Organism: Desulfovibrio vulgaris subsp. vulgaris (strain DP4)
9 reactions and 16 genes.
The model assigns no subsystems; reactions are grouped by the KEGG pathway of their KEGG reaction, so a group may be only a fragment of its pathway. Arrows are two-way because the pipeline did not curate directions.

1. Hydrogen selenide:NADP+ oxidoreductase (MNXR15372_i), EC 1.8.1.2, 1.8.1.9
   2 H(+) + 3 H2O + 3 NADP(+) + hydrogen selenide <=> 5 H(+) + selenous acid + 3 NADPH  (intracellular)
   Genes: Dvul_1324 or Dvul_1622 or Dvul_2556 or Dvul_2697
   KEGG R03596

2. R09367 (MNXR61124_i)
   H(+) + selenous acid + 4 glutathione <=> glutathione disulfide(2-) + 3 H2O + selenodiglutathione(2-)  (intracellular)
   KEGG R09367

3. ATP:selenide, water phosphotransferase (MNXR4805_i), EC 2.7.9.3
   H2O + ATP + hydrogen selenide <=> H(+) + selenophosphate + AMP + phosphate  (intracellular)
   Genes: Dvul_1736 or MetaCyc_GHS0_1792_MONOMER
   KEGG R03595

4. selenophosphate:L-seryl-tRNASec selenium transferase (MNXR55909_i), EC 2.9.1.1
   H(+) + phosphate + L-selenocysteinyl-tRNA(Sec) <=> selenophosphate + L-seryl-tRNA(Sec)  (intracellular)
   Genes: Dvul_0482 or MetaCyc_GHS0_499_MONOMER
   KEGG R08219

5. ATP:selenate adenylyltransferase (MNXR55908_i), EC 2.7.7.4
   2 H(+) + selenic acid + ATP <=> 2 H(+) + diphosphate(3-) + adenosine 5'-phosphoselenate  (intracellular)
   Genes: Dvul_1771 or MetaCyc_GHS0_1827_MONOMER or MetaCyc_GHS0_2507_MONOMER
   KEGG R04929

6. Selenomethionine:tRNAMet ligase (AMP-forming) (MNXR59708_i), EC 6.1.1.10
   diphosphate(3-) + AMP + Sem-tRNA(Met) <=> L-selenomethionine + ATP + tRNA(Met)  (intracellular)
   Genes: Dvul_1171
   KEGG R04773

7. 5-methyltetrahydropteroyltri-L-glutamate:L-selenohomocysteine Se-methyltransferase (MNXR61122_i), EC 2.1.1.13, 2.1.1.14
   5 H(+) + L-selenomethionine + tetrahydropteroyltri-L-glutamate(4-) <=> 5 H(+) + selenohomocysteine + 5-methyltetrahydropteroyltri-L-glutamate(4-)  (intracellular)
   Genes: Dvul_0025 or Dvul_1548 or MetaCyc_GHS0_25_MONOMER
   KEGG R09365

8. Selenocystathionine L-homocysteine-lyase (deaminating) (MNXR15847_i), EC 4.4.1.8
   2 H(+) + NH4(+) + pyruvate + selenohomocysteine <=> 2 H(+) + L-selenocystathionine + H2O  (intracellular)
   Genes: Dvul_2797
   KEGG R04941

9. methaneselenol:NADP+ oxidoreductase (MNXR61128_i), EC 1.8.1.9
   2 H2O + 2 NADP(+) + methylselenol <=> 2 H(+) + Methylselenic acid + 2 NADPH  (intracellular)
   Genes: Dvul_1324 or Dvul_1622 or Dvul_2556 or Dvul_2697
   KEGG R09372